Glycerophospholipid metabolism in Staphylococcus haemolyticus JCSC1435
Subsystem of AGORA2 Staphylococcus haemolyticus JCSC1435, a genome-scale metabolic model of Staphylococcus haemolyticus JCSC1435, version 2.01. It holds 158 reactions and 23 genes.

reaction | equation | compartment | EC | gene rule | PMID
AIHPDCOATA: 14-methyl-hexa-decanoyl-ACP[acyl-carrier-protein] transferase | 14-methyl-hexa-decanoyl-ACP + CoA ⇌ acyl carrier protein + fa12coa,Anteiso-C17:0 CoA Anteisoheptadecanoyl-CoA | cytosol | 2.3.1.180 | g.652.peg.704 | -
2MBCOATA: 2-methylbutanoyl-CoA[acyl-carrier-protein] transferase | 2-methylbutanoyl-CoA(4-) + acyl carrier protein ⇌ 2-methylbutanoyl-ACP,2-methylbutyryl-ACP + CoA | cytosol | 2.3.1.180 | g.652.peg.704 | -
AIPDCOATA: 12-methyl-tetra-decanoyl-ACP[acyl-carrier-protein] transferase | 12-methyl-tetra-decanoyl-ACP + CoA ⇌ acyl carrier protein + fa4coa,Anteiso-C15:0 CoA Anteisopentadecanoyl-CoA | cytosol | 2.3.1.180 | g.652.peg.704 | -
IBCOATA: 2-methylpropionyl-CoA[acyl-carrier-protein] transferase | acyl carrier protein + isobutyryl-CoA(4-) ⇌ 2-methylpropionyl-ACP,isobutyryl-ACP + CoA | cytosol | 2.3.1.180 | g.652.peg.704 | -
IHDCOATA: 14-methyl-pentadecanoyl-ACP[acyl-carrier-protein] transferase | 14-methyl-pentadecanoyl-ACP + CoA ⇌ acyl carrier protein + fa6coa,Iso-C16:0 CoA Isohexadecanoyl-CoA | cytosol | 2.3.1.180 | g.652.peg.704 | -
IHPDCOATA: 15-methyl-hexa-decanoyl-ACP[acyl-carrier-protein] transferase | 15-methyl-hexa-decanoyl-ACP + CoA ⇌ acyl carrier protein + fa11coa, Iso-C17:0 CoA Isoheptadecanoyl-CoA | cytosol | 2.3.1.180 | g.652.peg.704 | -
IPDCOATA: 13-methyl-tetra-decanoyl-ACP[acyl-carrier-protein] transferase | 13-methyl-tetra-decanoyl-ACP + CoA ⇌ acyl carrier protein + fa3coa,Iso-C15:0 CoA Isopentadecanoyl-CoA | cytosol | 2.3.1.180 | g.652.peg.704 | -
ITDCOATA: 12-methyl-tridecanoyl-ACP[acyl-carrier-protein] transferase | 12-methyl-tridecanoyl-ACP + CoA ⇌ acyl carrier protein + fa1coa,Iso-C14:0 CoA Isotetradecanoyl-CoA | cytosol | 2.3.1.180 | g.652.peg.704 | -
IVCOATA: 3-methylbutanoyl-CoA[acyl-carrier-protein] transferase | acyl carrier protein + Isovaleryl-CoA ⇌ 3-methylbutanoyl-ACP,isovaleryl-ACP + CoA | cytosol | 2.3.1.180 | g.652.peg.704 | -
PMTCOATA: hexadecanoyl-ACP[acyl-carrier-protein] transferase | CoA + Palmitoyl-ACP (n-C16:0ACP) ⇌ acyl carrier protein + Palmitoyl-CoA (n-C16:0CoA) | cytosol | 2.3.1.180 | g.652.peg.704 | -
STCOATA: stearyl-ACP[acyl-carrier-protein] transferase | CoA + Octadecanoyl-ACP (n-C18:0ACP) ⇌ acyl carrier protein + Stearoyl-CoA (n-C18:0CoA) | cytosol | 2.3.1.180 | g.652.peg.704 | -
TDCOATA: tetradecanoyl-ACP[acyl-carrier-protein] transferase | CoA + Myristoyl-ACP (n-C14:0ACP) ⇌ acyl carrier protein + Tetradecanoyl-CoA (n-C14:0CoA) | cytosol | 2.3.1.180 | g.652.peg.704 | -
ACOAAGPAT140: myristoyl-1-acylglycerol-3-phosphate O-acyltransferase | 1-tetradecanoyl-sn-glycerol 3-phosphate + Tetradecanoyl-CoA (n-C14:0CoA) → CoA + 1,2-ditetradecanoyl-sn-glycerol 3-phosphate | cytosol | 2.3.1.51 | g.652.peg.247 | -
DASYN140: CDP-diacylglycerol synthetase (n-C14:0) | CTP + H+ + 1,2-ditetradecanoyl-sn-glycerol 3-phosphate → CDP-1,2-ditetradecanoylglycerol + Diphosphate | cytosol | 2.7.7.41 | g.652.peg.150 | -
PGSA140: Phosphatidylglycerol synthase (n-C14:0) | CDP-1,2-ditetradecanoylglycerol + Glycerol 3-phosphate → CMP + H+ + Phosphatidylglycerophosphate (ditetradecanoyl, n-C14:0) | cytosol | 2.7.8.5 | g.652.peg.771 | -
ACOAAGPAT180: stearoyl-1-acylglycerol-3-phosphate O-acyltransferase | 1-octadecanoyl-sn-glycerol 3-phosphate + Stearoyl-CoA (n-C18:0CoA) → CoA + 1,2-dioctadecanoyl-sn-glycerol 3-phosphate | cytosol | 2.3.1.51 | g.652.peg.247 | -
DASYN180: CDP-diacylglycerol synthetase (n-C18:0) | CTP + H+ + 1,2-dioctadecanoyl-sn-glycerol 3-phosphate → CDP-1,2-dioctadecanoylglycerol + Diphosphate | cytosol | 2.7.7.41 | g.652.peg.150 | -
PGSA180: Phosphatidylglycerol synthase (n-C18:0) | CDP-1,2-dioctadecanoylglycerol + Glycerol 3-phosphate → CMP + H+ + Phosphatidylglycerophosphate (dioctadecanoyl, n-C18:0) | cytosol | 2.7.8.5 | g.652.peg.771 | -
PGPP180: phosphatidylglycerol phosphate phosphatase (n-C18:0) | H2O + Phosphatidylglycerophosphate (dioctadecanoyl, n-C18:0) → Phosphatidylglycerol (dioctadecanoyl, n-C18:0) + phosphate | cytosol | 3.1.3.27 | - | -
CLPNS180: stearoyl-cardiolipin synthase | 2 Phosphatidylglycerol (dioctadecanoyl, n-C18:0) ⇌ cardiolipin (tetraoctadecanoyl, n-C18:0) + Glycerol | cytosol | 2.7.8.- | g.652.peg.793 or g.652.peg.2388 | -
CLPNS140: myristoyl-cardiolipin synthase | 2 Phosphatidylglycerol (ditetradecanoyl, n-C14:0) ⇌ cardiolipin (tetratetradecanoyl, n-C14:0) + Glycerol | cytosol | 2.7.8.- | g.652.peg.2388 or g.652.peg.793 | -
CLPNS160: palmitoyl-cardiolipin synthase | 2 Phosphatidylglycerol (dihexadecanoyl, n-C16:0) ⇌ cardiolipin (tetrahexadecanoyl, n-C16:0) + Glycerol | cytosol | 2.7.8.- | g.652.peg.2388 or g.652.peg.793 | -
CLPNSAI15: anteisopentadecanoyl-cardiolipin synthase | 2 Phosphatidylglycerol (12-methyl-tetradecanoyl, anteiso-C15) ⇌ cardiolipin (12-methyl-tetradecanoyl, anteiso-C15) + Glycerol | cytosol | 2.7.8.- | g.652.peg.2388 or g.652.peg.793 | -
CLPNSAI17: anteisoheptadecanoyl-cardiolipin synthase | 2 Phosphatidylglycerol (14-methyl-hexadecanoyl, anteiso-C17) ⇌ cardiolipin (14-methyl-hexadecanoyl, anteiso-C17) + Glycerol | cytosol | 2.7.8.- | g.652.peg.2388 or g.652.peg.793 | -
CLPNSI14: isotetradecanoyl-cardiolipin synthase | 2 Phosphatidylglycerol (12-methyltridecanoyl, iso-C14) ⇌ cardiolipin (12-methyl-tridecanoyl, iso-C14) + Glycerol | cytosol | 2.7.8.- | g.652.peg.793 or g.652.peg.2388 | -
CLPNSI15: isopentadecanoyl-cardiolipin synthase | 2 Phosphatidylglycerol (13-methyltetradecanoyl, iso-C15) ⇌ cardiolipin (13-methyl-tetradecanoyl, iso-C15) + Glycerol | cytosol | 2.7.8.- | g.652.peg.2388 or g.652.peg.793 | -
CLPNSI16: isohexadecanoyl-cardiolipin synthase | 2 Phosphatidylglycerol (14-methylpentadecanoyl, iso-C16) ⇌ cardiolipin (14-methyl-pentadecanoyl, iso-C16) + Glycerol | cytosol | 2.7.8.- | g.652.peg.793 or g.652.peg.2388 | -
CLPNSI17: isoheptadecanoyl-cardiolipin synthase | 2 Phosphatidylglycerol (15-methyl-hexadecanoyl, iso-C17) ⇌ cardiolipin (15-methyl-hexadecanoyl, iso-C17) + Glycerol | cytosol | 2.7.8.- | g.652.peg.2388 or g.652.peg.793 | -
GLYK: Glycerol Kinase | ATP + Glycerol → ADP + Glycerol 3-phosphate + H+ | cytosol | 2.7.1.30 | g.652.peg.73 | -
G3PAT120: glycerol-3-phosphate acyltransferase (C12:0) | Dodecanoyl-ACP (n-C12:0ACP) + Glycerol 3-phosphate → 1-acyl-sn-glycerol 3-phosphate(2-) + acyl carrier protein | cytosol | 2.3.1.15 | g.652.peg.781 and g.652.peg.619 | -
AGPAT120: 1-tetradecanoyl-sn-glycerol 3-phosphate O-acyltransferase (n-C12:0) | 1-acyl-sn-glycerol 3-phosphate(2-) + Dodecanoyl-ACP (n-C12:0ACP) → acyl carrier protein + 1,2-didodecanoyl-sn-glycerol 3-phosphate | cytosol | 2.3.1.51 | g.652.peg.247 | -
DASYN120: CDP-diacylglycerol synthetase (n-C12:0) | CTP + H+ + 1,2-didodecanoyl-sn-glycerol 3-phosphate → CDP-1,2-didodecanoylglycerol + Diphosphate | cytosol | 2.7.7.41 | g.652.peg.150 | -
PGSA120: Phosphatidylglycerol synthase (n-C12:0) | CDP-1,2-didodecanoylglycerol + Glycerol 3-phosphate → CMP + H+ + Phosphatidylglycerophosphate (didodecanoyl, n-C12:0) | cytosol | 2.7.8.5 | g.652.peg.771 | -
LPLIPAL1A120: Lysophospholipase L1 (2-acylglycerophosphotidate, n-C12:0) | 1-acyl-sn-glycerol 3-phosphate(2-) + H2O → laurate + Glycerol 3-phosphate + H+ | cytosol | 3.1.1.5 | g.652.peg.748 or g.652.peg.221 | -
G3PAT140: glycerol-3-phosphate acyltransferase (C14:0) | Glycerol 3-phosphate + Myristoyl-ACP (n-C14:0ACP) → 1-tetradecanoyl-sn-glycerol 3-phosphate + acyl carrier protein | cytosol | 2.3.1.15 | g.652.peg.619 and g.652.peg.781 | -
AGPAT140: 1-tetradecanoyl-sn-glycerol 3-phosphate O-acyltransferase (n-C14:0) | 1-tetradecanoyl-sn-glycerol 3-phosphate + Myristoyl-ACP (n-C14:0ACP) → acyl carrier protein + 1,2-ditetradecanoyl-sn-glycerol 3-phosphate | cytosol | 2.3.1.51 | g.652.peg.247 | -
LPLIPAL1A140: Lysophospholipase L1 (2-acylglycerophosphotidate, n-C14:0) | 1-tetradecanoyl-sn-glycerol 3-phosphate + H2O → Glycerol 3-phosphate + H+ + tetradecanoate (n-C14:0) | cytosol | 3.1.1.5 | g.652.peg.748 or g.652.peg.221 | -
G3PAT141: glycerol-3-phosphate acyltransferase (C14:1) | Glycerol 3-phosphate + cis-tetradec-7-enoyl-[acyl-carrier protein] (n-C14:1) → 1-tetradec-7-enoyl-sn-glycerol 3-phosphate + acyl carrier protein | cytosol | 2.3.1.15 | g.652.peg.619 and g.652.peg.781 | -
AGPAT141: 1-tetradec-7-enoyl-sn-glycerol 3-phosphate O-acyltransferase (n-C14:1) | 1-tetradec-7-enoyl-sn-glycerol 3-phosphate + cis-tetradec-7-enoyl-[acyl-carrier protein] (n-C14:1) → acyl carrier protein + 1,2-ditetradec-7-enoyl-sn-glycerol 3-phosphate | cytosol | 2.3.1.51 | g.652.peg.247 | -
DASYN141: CDP-diacylglycerol synthetase (n-C14:1) | CTP + H+ + 1,2-ditetradec-7-enoyl-sn-glycerol 3-phosphate → CDP-1,2-ditetradec-7-enoylglycerol + Diphosphate | cytosol | 2.7.7.41 | g.652.peg.150 | -
PGSA141: Phosphatidylglycerol synthase (n-C14:1) | CDP-1,2-ditetradec-7-enoylglycerol + Glycerol 3-phosphate → CMP + H+ + Phosphatidylglycerophosphate (ditetradec-7-enoyl, n-C14:1) | cytosol | 2.7.8.5 | g.652.peg.771 | -
LPLIPAL1A141: Lysophospholipase L1 (2-acylglycerophosphotidate, n-C14:1) | 1-tetradec-7-enoyl-sn-glycerol 3-phosphate + H2O → Glycerol 3-phosphate + H+ + tetradecenoate (n-C14:1) | cytosol | 3.1.1.5 | g.652.peg.748 or g.652.peg.221 | -
G3PAT160: glycerol-3-phosphate acyltransferase (C16:0) | Glycerol 3-phosphate + Palmitoyl-ACP (n-C16:0ACP) → 1-hexadecanoyl-sn-glycerol 3-phosphate + acyl carrier protein | cytosol | 2.3.1.15 | g.652.peg.781 and g.652.peg.619 | -
ACOAAGPAT160: palmitoyl-1-acylglycerol-3-phosphate O-acyltransferase | 1-hexadecanoyl-sn-glycerol 3-phosphate + Palmitoyl-CoA (n-C16:0CoA) → CoA + 1,2-dihexadecanoyl-sn-glycerol 3-phosphate | cytosol | 2.3.1.51 | g.652.peg.247 | -
DASYN160: CDP-diacylglycerol synthetase (n-C16:0) | CTP + H+ + 1,2-dihexadecanoyl-sn-glycerol 3-phosphate → CDP-1,2-dihexadecanoylglycerol + Diphosphate | cytosol | 2.7.7.41 | g.652.peg.150 | -
PGSA160: Phosphatidylglycerol synthase (n-C16:0) | CDP-1,2-dihexadecanoylglycerol + Glycerol 3-phosphate → CMP + H+ + Phosphatidylglycerophosphate (dihexadecanoyl, n-C16:0) | cytosol | 2.7.8.5 | g.652.peg.771 | -
AGPAT160: 1-hexadecanoyl-sn-glycerol 3-phosphate O-acyltransferase (n-C16:0) | 1-hexadecanoyl-sn-glycerol 3-phosphate + Palmitoyl-ACP (n-C16:0ACP) → acyl carrier protein + 1,2-dihexadecanoyl-sn-glycerol 3-phosphate | cytosol | 2.3.1.51 | g.652.peg.247 | -
LPLIPAL1A160: Lysophospholipase L1 (2-acylglycerophosphotidate, n-C16:0) | 1-hexadecanoyl-sn-glycerol 3-phosphate + H2O → Glycerol 3-phosphate + H+ + Hexadecanoate (n-C16:0) | cytosol | 3.1.1.5 | g.652.peg.748 or g.652.peg.221 | -
G3PAT161: glycerol-3-phosphate acyltransferase (C16:1) | Glycerol 3-phosphate + cis-hexadec-9-enoyl-[acyl-carrier protein] (n-C16:1) → 1-hexadec-9-enoyl-sn-glycerol 3-phosphate + acyl carrier protein | cytosol | 2.3.1.15 | g.652.peg.619 and g.652.peg.781 | -
AGPAT161: 1-hexadec-7-enoyl-sn-glycerol 3-phosphate O-acyltransferase (n-C16:1) | 1-hexadec-9-enoyl-sn-glycerol 3-phosphate + cis-hexadec-9-enoyl-[acyl-carrier protein] (n-C16:1) → acyl carrier protein + 1,2-dihexadec-9-enoyl-sn-glycerol 3-phosphate | cytosol | 2.3.1.51 | g.652.peg.247 | -
DASYN161: CDP-diacylglycerol synthetase (n-C16:1) | CTP + H+ + 1,2-dihexadec-9-enoyl-sn-glycerol 3-phosphate → CDP-1,2-dihexadec-9-enoylglycerol + Diphosphate | cytosol | 2.7.7.41 | g.652.peg.150 | -
PGSA161: Phosphatidylglycerol synthase (n-C16:1) | CDP-1,2-dihexadec-9-enoylglycerol + Glycerol 3-phosphate → CMP + H+ + Phosphatidylglycerophosphate (dihexadec-9-enoyl, n-C16:1) | cytosol | 2.7.8.5 | g.652.peg.771 | -
LPLIPAL1A161: Lysophospholipase L1 (2-acylglycerophosphotidate, n-C16:1) | 1-hexadec-9-enoyl-sn-glycerol 3-phosphate + H2O → Glycerol 3-phosphate + H+ + Hexadecenoate (n-C16:1) | cytosol | 3.1.1.5 | g.652.peg.748 or g.652.peg.221 | -
G3PAT180: glycerol-3-phosphate acyltransferase (C18:0) | Glycerol 3-phosphate + Octadecanoyl-ACP (n-C18:0ACP) → 1-octadecanoyl-sn-glycerol 3-phosphate + acyl carrier protein | cytosol | 2.3.1.15 | g.652.peg.781 and g.652.peg.619 | -
AGPAT180: 1-octadecanoyl-sn-glycerol 3-phosphate O-acyltransferase (n-C18:0) | 1-octadecanoyl-sn-glycerol 3-phosphate + Octadecanoyl-ACP (n-C18:0ACP) → acyl carrier protein + 1,2-dioctadecanoyl-sn-glycerol 3-phosphate | cytosol | 2.3.1.51 | g.652.peg.247 | -
LPLIPAL1A180: Lysophospholipase L1 (2-acylglycerophosphotidate, n-C18:0) | 1-octadecanoyl-sn-glycerol 3-phosphate + H2O → Glycerol 3-phosphate + H+ + octadecanoate (n-C18:0) | cytosol | 3.1.1.5 | g.652.peg.748 or g.652.peg.221 | -
G3PAT181: glycerol-3-phosphate acyltransferase (C18:1) | Glycerol 3-phosphate + cis-octadec-11-enoyl-[acyl-carrier protein] (n-C18:1) → 1-octadec-11-enoyl-sn-glycerol 3-phosphate + acyl carrier protein | cytosol | 2.3.1.15 | g.652.peg.781 and g.652.peg.619 | -
AGPAT181: 1-octadec-7-enoyl-sn-glycerol 3-phosphate O-acyltransferase (n-C18:1) | 1-octadec-11-enoyl-sn-glycerol 3-phosphate + cis-octadec-11-enoyl-[acyl-carrier protein] (n-C18:1) → acyl carrier protein + 1,2-dioctadec-11-enoyl-sn-glycerol 3-phosphate | cytosol | 2.3.1.51 | g.652.peg.247 | -
DASYN181: CDP-diacylglycerol synthetase (n-C18:1) | CTP + H+ + 1,2-dioctadec-11-enoyl-sn-glycerol 3-phosphate → CDP-1,2-dioctadec-11-enoylglycerol + Diphosphate | cytosol | 2.7.7.41 | g.652.peg.150 | -
PGSA181: Phosphatidylglycerol synthase (n-C18:1) | CDP-1,2-dioctadec-11-enoylglycerol + Glycerol 3-phosphate → CMP + H+ + Phosphatidylglycerophosphate (dioctadec-11-enoyl, n-C18:1) | cytosol | 2.7.8.5 | g.652.peg.771 | -
LPLIPAL1A181: Lysophospholipase L1 (2-acylglycerophosphotidate, n-C18:1) | 1-octadec-11-enoyl-sn-glycerol 3-phosphate + H2O → Glycerol 3-phosphate + H+ + octadecenoate (n-C18:1) | cytosol | 3.1.1.5 | g.652.peg.221 or g.652.peg.748 | -
G3PATAI15: anteisopentadecanoyl-glycerol-3-phosphate O-acyltransferase | fa4coa,Anteiso-C15:0 CoA Anteisopentadecanoyl-CoA + Glycerol 3-phosphate + H+ → 1-anteisopentadecanoyl-sn-glycerol 3-phosphate (12-methyl-tetradecanoyl, anteiso-C15) + CoA | cytosol | 2.3.1.15 | g.652.peg.781 and g.652.peg.619 | -
ACOAAGPATAI15: anteisopentadecanoyl-1-acylglycerol-3-phosphate O-acyltransferase | 1-anteisopentadecanoyl-sn-glycerol 3-phosphate (12-methyl-tetradecanoyl, anteiso-C15) + fa4coa,Anteiso-C15:0 CoA Anteisopentadecanoyl-CoA → CoA + H+ + 1,2-dianteisopentadecanoyl-sn-glycerol 3-phosphate (12-methyl-tetradecanoyl, anteiso-C15) | cytosol | 2.3.1.51 | g.652.peg.247 | -
DASYNAI15: anteisopentadecanoyl-phosphatidate cytidylyltransferase | CTP + H+ + 1,2-dianteisopentadecanoyl-sn-glycerol 3-phosphate (12-methyl-tetradecanoyl, anteiso-C15) → CDP-1,2-dianteisopentadecanoylglycerol (12-methyl-tetradecanoyl, anteiso-C15) + Diphosphate | cytosol | 2.7.7.41 | g.652.peg.150 | -
PGSAAI15: anteisopentadecanoyl-CDPdiacylglycerolsn-glycerol-3-phosphate 3-phosphatidyltransferase | CDP-1,2-dianteisopentadecanoylglycerol (12-methyl-tetradecanoyl, anteiso-C15) + Glycerol 3-phosphate → CMP + H+ + Phosphatidylglycerophosphate (12-methyl-tetradecanoyl, anteiso-C15) | cytosol | 2.7.8.5 | g.652.peg.771 | -
G3PATAI17: anteisoheptadecanoyl-glycerol-3-phosphate O-acyltransferase | fa12coa,Anteiso-C17:0 CoA Anteisoheptadecanoyl-CoA + Glycerol 3-phosphate → 1-anteisoheptadecanoyl-sn-glycerol 3-phosphate (14-methyl-hexadecanoyl, anteiso-C17) + CoA | cytosol | 2.3.1.15 | g.652.peg.781 and g.652.peg.619 | -
ACOAAGPATAI17: anteisoheptadecanoyl-1-acylglycerol-3-phosphate O-acyltransferase | 1-anteisoheptadecanoyl-sn-glycerol 3-phosphate (14-methyl-hexadecanoyl, anteiso-C17) + fa12coa,Anteiso-C17:0 CoA Anteisoheptadecanoyl-CoA → CoA + 1,2-dianteisoheptadecanoyl-sn-glycerol 3-phosphate (14-methyl-hexadecanoyl, anteiso-C17) | cytosol | 2.3.1.51 | g.652.peg.247 | -
DASYNAI17: anteisoheptadecanoyl-phosphatidate cytidylyltransferase | CTP + H+ + 1,2-dianteisoheptadecanoyl-sn-glycerol 3-phosphate (14-methyl-hexadecanoyl, anteiso-C17) → CDP-1,2-dianteisoheptadecanoylglycerol (14-methyl-hexadecanoyl, anteiso-C17) + Diphosphate | cytosol | 2.7.7.41 | g.652.peg.150 | -
PGSAAI17: anteisoheptadecanoyl-CDPdiacylglycerolsn-glycerol-3-phosphate 3-phosphatidyltransferase | CDP-1,2-dianteisoheptadecanoylglycerol (14-methyl-hexadecanoyl, anteiso-C17) + Glycerol 3-phosphate → CMP + H+ + Phosphatidylglycerophosphate (14-methyl-hexadecanoyl, anteiso-C17) | cytosol | 2.7.8.5 | g.652.peg.771 | -
PGPPAI17: anteisoheptadecanoyl-Phosphatidylglycerophosphate phosphohydrolase | H2O + Phosphatidylglycerophosphate (14-methyl-hexadecanoyl, anteiso-C17) → Phosphatidylglycerol (14-methyl-hexadecanoyl, anteiso-C17) + phosphate | cytosol | 3.1.3.27 | - | -
PSSAAI17: anteisoheptadecanoyl-CDPdiacylglycerol-serine O-phosphatidyltransferase | CDP-1,2-dianteisoheptadecanoylglycerol (14-methyl-hexadecanoyl, anteiso-C17) + L-serine → CMP + H+ + Phosphatidylserine (14-methyl-hexadecanoyl, anteiso-C17) | cytosol | 2.7.8.8 | - | -
PSDAI17: anteisoheptadecanoyl-phosphatidylserine decarboxylase | H+ + Phosphatidylserine (14-methyl-hexadecanoyl, anteiso-C17) → CO2 + Phosphatidylethanolamine (14-methyl-hexadecanoyl, anteiso-C17) | cytosol | 4.1.1.65 | - | -
PAAI17P: anteisoheptadecanoyl-phosphatidic acid phosphatase | H2O + 1,2-dianteisoheptadecanoyl-sn-glycerol 3-phosphate (14-methyl-hexadecanoyl, anteiso-C17) → 1,2-Dianteisoheptadecanoyl-sn-glycerol + phosphate | cytosol | 3.1.3.4 | - | -
AIHDUDPMG: anteisoheptadecanoyl-UDP-glucosyltransferase (monoglucosyl) | 1,2-Dianteisoheptadecanoyl-sn-glycerol + UDPglucose ⇌ H+ + Monoglucosyl-1,2 dianteisoheptadecanoylglycerol + UDP | cytosol | - | - | -
AIHDUPDG: anteisoheptadecanoyl-UDP-glucosyltransferase (diglucosyl) | Monoglucosyl-1,2 dianteisoheptadecanoylglycerol + UDPglucose ⇌ Diglucosyl-1,2 dianteisoheptadecanoylglycerol + H+ + UDP | cytosol | - | - | -
IAHDGK: anteisoheptadecanoyl-Diacylglycerol kinase | 1,2-Dianteisoheptadecanoyl-sn-glycerol + ATP → ADP + H+ + 1,2-dianteisoheptadecanoyl-sn-glycerol 3-phosphate (14-methyl-hexadecanoyl, anteiso-C17) | cytosol | 2.7.1.107 | g.652.peg.223 | -
G3PATI14: isotetradecanoyl-glycerol-3-phosphate O-acyltransferase | Glycerol 3-phosphate + H+ + fa1coa,Iso-C14:0 CoA Isotetradecanoyl-CoA → 1-isotetradecanoyl-sn-glycerol 3-phosphate (12-methyl-tridecanoyl, iso-C14) + CoA | cytosol | 2.3.1.15 | g.652.peg.619 and g.652.peg.781 | -
ACOAAGPATI14: isotetradecanoyl-1-acylglycerol-3-phosphate O-acyltransferase | 1-isotetradecanoyl-sn-glycerol 3-phosphate (12-methyl-tridecanoyl, iso-C14) + fa1coa,Iso-C14:0 CoA Isotetradecanoyl-CoA → CoA + H+ + 1,2-diisotetradecanoyl-sn-glycerol 3-phosphate (12-methyl-tridecanoyl, iso-C14) | cytosol | 2.3.1.51 | g.652.peg.247 | -
DASYNI14: isotetradecanoyl-phosphatidate cytidylyltransferase | CTP + H+ + 1,2-diisotetradecanoyl-sn-glycerol 3-phosphate (12-methyl-tridecanoyl, iso-C14) → CDP-1,2-diisotetradecanoylglycerol (12-methyl-tridecanoyl, iso-C14) + Diphosphate | cytosol | 2.7.7.41 | g.652.peg.150 | -
PGSAI14: isotetradecanoyl-CDPdiacylglycerolsn-glycerol-3-phosphate 3-phosphatidyltransferase | CDP-1,2-diisotetradecanoylglycerol (12-methyl-tridecanoyl, iso-C14) + Glycerol 3-phosphate → CMP + H+ + Phosphatidylglycerophosphate (12-methyltridecanoyl, iso-C14) | cytosol | 2.7.8.5 | g.652.peg.771 | -
G3PATI15: isopentadecanoyl-glycerol-3-phosphate O-acyltransferase | Glycerol 3-phosphate + H+ + fa3coa,Iso-C15:0 CoA Isopentadecanoyl-CoA → 1-isopentadecanoyl-sn-glycerol 3-phosphate (13-methyl-tetradecanoyl, iso-C15) + CoA | cytosol | 2.3.1.15 | g.652.peg.619 and g.652.peg.781 | -
ACOAAGPATI15: isopentadecanoyl-1-acylglycerol-3-phosphate O-acyltransferase | 1-isopentadecanoyl-sn-glycerol 3-phosphate (13-methyl-tetradecanoyl, iso-C15) + fa3coa,Iso-C15:0 CoA Isopentadecanoyl-CoA → CoA + H+ + 1,2-diisopentadecanoyl-sn-glycerol 3-phosphate (13-methyl-tetradecanoyl, iso-C15) | cytosol | 2.3.1.51 | g.652.peg.247 | -
DASYNI15: isopentadecanoyl-phosphatidate cytidylyltransferase | CTP + H+ + 1,2-diisopentadecanoyl-sn-glycerol 3-phosphate (13-methyl-tetradecanoyl, iso-C15) → CDP-1,2-diisopentadecanoylglycerol (13-methyl-tetradecanoyl, iso-C15) + Diphosphate | cytosol | 2.7.7.41 | g.652.peg.150 | -
PGSAI15: isopentadecanoyl-CDPdiacylglycerolsn-glycerol-3-phosphate 3-phosphatidyltransferase | CDP-1,2-diisopentadecanoylglycerol (13-methyl-tetradecanoyl, iso-C15) + Glycerol 3-phosphate → CMP + H+ + Phosphatidylglycerophosphate (13-methyltetradecanoyl, iso-C15) | cytosol | 2.7.8.5 | g.652.peg.771 | -
G3PATI16: isohexadecanoyl-glycerol-3-phosphate O-acyltransferase | Glycerol 3-phosphate + H+ + fa6coa,Iso-C16:0 CoA Isohexadecanoyl-CoA → 1-isohexadecanoyl-sn-glycerol 3-phosphate (14-methyl-pentadecanoyl, iso-C16) + CoA | cytosol | 2.3.1.15 | g.652.peg.781 and g.652.peg.619 | -
ACOAAGPATI16: isohexadecanoyl-1-acylglycerol-3-phosphate O-acyltransferase | 1-isohexadecanoyl-sn-glycerol 3-phosphate (14-methyl-pentadecanoyl, iso-C16) + fa6coa,Iso-C16:0 CoA Isohexadecanoyl-CoA → CoA + H+ + 1,2-diisohexadecanoyl-sn-glycerol 3-phosphate (14-methyl-pentadecanoyl, iso-C16) | cytosol | 2.3.1.51 | g.652.peg.247 | -
DASYNI16: isohexadecanoyl-phosphatidate cytidylyltransferase | CTP + H+ + 1,2-diisohexadecanoyl-sn-glycerol 3-phosphate (14-methyl-pentadecanoyl, iso-C16) → CDP-1,2-diisohexadecanoylglycerol (14-methyl-pentadecanoyl, iso-C16) + Diphosphate | cytosol | 2.7.7.41 | g.652.peg.150 | -
PGSAI16: isohexadecanoyl-CDPdiacylglycerolsn-glycerol-3-phosphate 3-phosphatidyltransferase | CDP-1,2-diisohexadecanoylglycerol (14-methyl-pentadecanoyl, iso-C16) + Glycerol 3-phosphate → CMP + H+ + Phosphatidylglycerophosphate (14-methylpentadecanoyl, iso-C16) | cytosol | 2.7.8.5 | g.652.peg.771 | -
G3PATI17: isoheptadecanoyl-glycerol-3-phosphate O-acyltransferase | Glycerol 3-phosphate + fa11coa, Iso-C17:0 CoA Isoheptadecanoyl-CoA → 1-isoheptadecanoyl-sn-glycerol 3-phosphate (15-methyl-hexadecanoyl, iso-C17) + CoA | cytosol | 2.3.1.15 | g.652.peg.781 and g.652.peg.619 | -
ACOAAGPATI17: isoheptadecanoyl-1-acylglycerol-3-phosphate O-acyltransferase | 1-isoheptadecanoyl-sn-glycerol 3-phosphate (15-methyl-hexadecanoyl, iso-C17) + fa11coa, Iso-C17:0 CoA Isoheptadecanoyl-CoA → CoA + 1,2-diisoheptadecanoyl-sn-glycerol 3-phosphate (15-methyl-hexadecanoyl, iso-C17) | cytosol | 2.3.1.51 | g.652.peg.247 | -
DASYNI17: isoheptadecanoyl-phosphatidate cytidylyltransferase | CTP + H+ + 1,2-diisoheptadecanoyl-sn-glycerol 3-phosphate (15-methyl-hexadecanoyl, iso-C17) → CDP-1,2-diisoheptadecanoylglycerol (15-methyl-hexadecanoyl, iso-C17) + Diphosphate | cytosol | 2.7.7.41 | g.652.peg.150 | -
PGSAI17: isoheptadecanoyl-CDPdiacylglycerolsn-glycerol-3-phosphate 3-phosphatidyltransferase | CDP-1,2-diisoheptadecanoylglycerol (15-methyl-hexadecanoyl, iso-C17) + Glycerol 3-phosphate → CMP + H+ + Phosphatidylglycerophosphate (15-methyl-hexadecanoyl, iso-C17) | cytosol | 2.7.8.5 | g.652.peg.771 | -
PGPPI17: isoheptadecanoyl-Phosphatidylglycerophosphate phosphohydrolase | H2O + Phosphatidylglycerophosphate (15-methyl-hexadecanoyl, iso-C17) → Phosphatidylglycerol (15-methyl-hexadecanoyl, iso-C17) + phosphate | cytosol | 3.1.3.27 | - | -
PSSAI17: isoheptadecanoyl-CDPdiacylglycerol-serine O-phosphatidyltransferase | CDP-1,2-diisoheptadecanoylglycerol (15-methyl-hexadecanoyl, iso-C17) + L-serine → CMP + H+ + Phosphatidylserine (15-methyl-hexadecanoyl, iso-C17) | cytosol | 2.7.8.8 | - | -
PSDI17: isoheptadecanoyl-phosphatidylserine decarboxylase | H+ + Phosphatidylserine (15-methyl-hexadecanoyl, iso-C17) → CO2 + Phosphatidylethanolamine (15-methyl-hexadecanoyl, iso-C17) | cytosol | 4.1.1.65 | - | -
PAI17P: isoheptadecanoyl-phosphatidic acid phosphatase | H2O + 1,2-diisoheptadecanoyl-sn-glycerol 3-phosphate (15-methyl-hexadecanoyl, iso-C17) → 1,2-Diisoheptadecanoyl-sn-glycerol + phosphate | cytosol | 3.1.3.4 | - | -
IHDGK: isoheptadecanoyl-Diacylglycerol kinase | 1,2-Diisoheptadecanoyl-sn-glycerol + ATP → ADP + H+ + 1,2-diisoheptadecanoyl-sn-glycerol 3-phosphate (15-methyl-hexadecanoyl, iso-C17) | cytosol | 2.7.1.107 | g.652.peg.223 | -
G3PCT: glycerol-3-phosphate cytidylyltransferase | CTP + Glycerol 3-phosphate + H+ → CDPglycerol + Diphosphate | cytosol | 2.7.7.39 | g.652.peg.1482 | -
G3PD1: Glycerol-3-Phosphate Dehydrogenase (NAD) | Glycerol 3-phosphate + NAD+ ⇌ Dihydroxyacetone phosphate + H+ + NADH | cytosol | 1.1.1.94 | g.652.peg.650 or g.652.peg.650 | -
ALKP: Alkaline Phosphatase | Dihydroxyacetone phosphate + H2O → glycerone + phosphate | cytosol | 3.1.3.1 | g.652.peg.1041 or g.652.peg.1690 | -
G3PD2: glycerol-3-phosphate dehydrogenase (NADP) | Glycerol 3-phosphate + NADP+ → Dihydroxyacetone phosphate + H+ + NADPH | cytosol | 1.1.1.94 | g.652.peg.650 or g.652.peg.650 | -
G3PD5: glycerol-3-phosphate dehydrogenase (ubiquinone-8) | Glycerol 3-phosphate + Ubiquinone-8 → Dihydroxyacetone phosphate + Ubiquinol-8 | cytosol | 1.1.99.5 | g.652.peg.210 | -
G3PD6: glycerol-3-phosphate dehydrogenase (menaquinone-8) | Glycerol 3-phosphate + Menaquinone 8 → Dihydroxyacetone phosphate + Menaquinol 8 | cytosol | 1.1.99.5 | g.652.peg.210 | -
G3PD7: glycerol-3-phosphate dehydrogenase (demethylmenaquinone-8) | 2-Demethylmenaquinone 8 + Glycerol 3-phosphate → 2-Demethylmenaquinol 8 + Dihydroxyacetone phosphate | cytosol | 1.1.99.5 | g.652.peg.210 | -
G3PD8i: glycerol 3 phosphate dehydrogenase FAD irreversible | FAD + Glycerol 3-phosphate → Dihydroxyacetone phosphate + FADH2 | cytosol | - | g.652.peg.210 | -
PSSA180: Phosphatidylserine syntase (n-C18:0) | CDP-1,2-dioctadecanoylglycerol + L-serine → CMP + H+ + phosphatidylserine (dioctadecanoyl, n-C18:0) | cytosol | 2.7.8.8 | - | -
PSD180: Phosphatidylserine decarboxylase (n-C18:0) | H+ + phosphatidylserine (dioctadecanoyl, n-C18:0) → CO2 + phosphatidylethanolamine (dioctadecanoyl, n-C18:0) | cytosol | 4.1.1.65 | - | -
DAGK120: diacylglycerol kinase (n-C12:0) | 1,2-Diacyl-sn-glycerol (didodecanoyl, n-C12:0) + ATP → ADP + H+ + 1,2-didodecanoyl-sn-glycerol 3-phosphate | cytosol | 2.7.1.107 | g.652.peg.223 | -
DAGK140: diacylglycerol kinase (n-C14:0) | 1,2-Diacyl-sn-glycerol (ditetradecanoyl, n-C14:0) + ATP → ADP + H+ + 1,2-ditetradecanoyl-sn-glycerol 3-phosphate | cytosol | 2.7.1.107 | g.652.peg.223 | -
DAGK141: diacylglycerol kinase (n-C14:1) | 1,2-Diacyl-sn-glycerol (ditetradec-7-enoyl, n-C14:1) + ATP → ADP + H+ + 1,2-ditetradec-7-enoyl-sn-glycerol 3-phosphate | cytosol | 2.7.1.107 | g.652.peg.223 | -
DAGK160: diacylglycerol kinase (n-C16:0) | 1,2-Diacyl-sn-glycerol (dihexadecanoyl, n-C16:0) + ATP → ADP + H+ + 1,2-dihexadecanoyl-sn-glycerol 3-phosphate | cytosol | 2.7.1.107 | g.652.peg.223 | -
DAGK161: diacylglycerol kinase (n-C16:1) | 1,2-Diacyl-sn-glycerol (dihexadec-9-enoyl, n-C16:1) + ATP → ADP + H+ + 1,2-dihexadec-9-enoyl-sn-glycerol 3-phosphate | cytosol | 2.7.1.107 | g.652.peg.223 | -
DAGK180: diacylglycerol kinase (n-C18:0) | 1,2-Diacyl-sn-glycerol (dioctadecanoyl, n-C18:0) + ATP → ADP + H+ + 1,2-dioctadecanoyl-sn-glycerol 3-phosphate | cytosol | 2.7.1.107 | g.652.peg.223 | -
DAGK181: diacylglycerol kinase (n-C18:1) | 1,2-Diacyl-sn-glycerol (dioctadec-11-enoyl, n-C18:1) + ATP → ADP + H+ + 1,2-dioctadec-11-enoyl-sn-glycerol 3-phosphate | cytosol | 2.7.1.107 | g.652.peg.223 | -
GPDDA1: Glycerophosphodiester Phosphodiesterase (Glycerophosphocholine) | sn-Glycero-3-phosphocholine + H2O → Choline + Glycerol 3-phosphate + H+ | cytosol | 3.1.4.2, 3.1.4.46 | (g.652.peg.2327 or g.652.peg.578 or g.652.peg.261) or g.652.peg.1666 | -
CHOLK: Choline Kinase | ATP + Choline → ADP + choline phosphate(1-) + H+ | cytosol | 2.7.1.32 | g.652.peg.1665 | -
IAPDGK: anteisopentadecanoyl-Diacylglycerol kinase | 1,2-Dianteisopentadecanoyl-sn-glycerol + ATP → ADP + H+ + 1,2-dianteisopentadecanoyl-sn-glycerol 3-phosphate (12-methyl-tetradecanoyl, anteiso-C15) | cytosol | 2.7.1.107 | g.652.peg.223 | -
IHXDGK: isohexadecanoyl-Diacylglycerol kinase | 1,2-Diisohexadecanoyl-sn-glycerol + ATP → ADP + H+ + 1,2-diisohexadecanoyl-sn-glycerol 3-phosphate (14-methyl-pentadecanoyl, iso-C16) | cytosol | 2.7.1.107 | g.652.peg.223 | -
IPDGK: isopentadecanoyl-Diacylglycerol kinase | 1,2-Diisopentadecanoyl-sn-glycerol + ATP → ADP + H+ + 1,2-diisopentadecanoyl-sn-glycerol 3-phosphate (13-methyl-tetradecanoyl, iso-C15) | cytosol | 2.7.1.107 | g.652.peg.223 | -
ITDGK: isotetradecanoyl-Diacylglycerol kinase | 1,2-Diisotetradecanoyl-sn-glycerol + ATP → ADP + H+ + 1,2-diisotetradecanoyl-sn-glycerol 3-phosphate (12-methyl-tridecanoyl, iso-C14) | cytosol | 2.7.1.107 | g.652.peg.223 | -
LPLIPAL1E120: Lysophospholipase L1 (2-acylglycerophosphoethanolamine, n-C12:0) | 1-Acyl-sn-glycero-3-phosphoethanolamine (n-C12:0) + H2O → laurate + sn-Glycero-3-phosphoethanolamine + H+ | cytosol | 3.1.1.5 | g.652.peg.748 or g.652.peg.221 | -
GPDDA2: Glycerophosphodiester phosphodiesterase (Glycerophosphoethanolamine) | sn-Glycero-3-phosphoethanolamine + H2O → Ethanolamine + Glycerol 3-phosphate + H+ | cytosol | 3.1.4.46 | (g.652.peg.2327 or g.652.peg.261 or g.652.peg.578) or g.652.peg.1666 | -
LPLIPAL1E140: Lysophospholipase L1 (2-acylglycerophosphoethanolamine, n-C14:0) | 1-Acyl-sn-glycero-3-phosphoethanolamine (n-C14:0) + H2O → sn-Glycero-3-phosphoethanolamine + H+ + tetradecanoate (n-C14:0) | cytosol | 3.1.1.5 | g.652.peg.221 or g.652.peg.748 | -
LPLIPAL1E141: Lysophospholipase L1 (2-acylglycerophosphoethanolamine, n-C14:1) | 1-Acyl-sn-glycero-3-phosphoethanolamine (n-C14:1) + H2O → sn-Glycero-3-phosphoethanolamine + H+ + tetradecenoate (n-C14:1) | cytosol | 3.1.1.5 | g.652.peg.221 or g.652.peg.748 | -
LPLIPAL1E160: Lysophospholipase L1 (2-acylglycerophosphoethanolamine, n-C16:0) | 1-Acyl-sn-glycero-3-phosphoethanolamine (n-C16:0) + H2O → sn-Glycero-3-phosphoethanolamine + H+ + Hexadecanoate (n-C16:0) | cytosol | 3.1.1.5 | g.652.peg.221 or g.652.peg.748 | -
LPLIPAL1E161: Lysophospholipase L1 (2-acylglycerophosphoethanolamine, n-C16:1) | 1-Acyl-sn-glycero-3-phosphoethanolamine (n-C16:1) + H2O → sn-Glycero-3-phosphoethanolamine + H+ + Hexadecenoate (n-C16:1) | cytosol | 3.1.1.5 | g.652.peg.748 or g.652.peg.221 | -
LPLIPAL1E180: Lysophospholipase L1 (2-acylglycerophosphoethanolamine, n-C18:0) | 1-Acyl-sn-glycero-3-phosphoethanolamine (n-C18:0) + H2O → sn-Glycero-3-phosphoethanolamine + H+ + octadecanoate (n-C18:0) | cytosol | 3.1.1.5 | g.652.peg.748 or g.652.peg.221 | -
LPLIPAL1E181: Lysophospholipase L1 (2-acylglycerophosphoethanolamine, n-C18:1) | 1-Acyl-sn-glycero-3-phosphoethanolamine (n-C18:1) + H2O → sn-Glycero-3-phosphoethanolamine + H+ + octadecenoate (n-C18:1) | cytosol | 3.1.1.5 | g.652.peg.221 or g.652.peg.748 | -
LPLIPAL1G120: Lysophospholipase L1 (2-acylglycerophosphoglycerol, n-C12:0) | 1-Acyl-sn-glycero-3-phosphoglycerol (n-C12:0) + H2O → laurate + Glycerophosphoglycerol + H+ | cytosol | 3.1.1.5 | g.652.peg.748 or g.652.peg.221 | -
GPDDA4: Glycerophosphodiester phosphodiesterase (Glycerophosphoglycerol) | Glycerophosphoglycerol + H2O → Glycerol 3-phosphate + Glycerol + H+ | cytosol | 3.1.4.46 | (g.652.peg.2327 or g.652.peg.578 or g.652.peg.261) or g.652.peg.1666 | -
LPLIPAL1G140: Lysophospholipase L1 (2-acylglycerophosphoglycerol, n-C14:0) | 1-Acyl-sn-glycero-3-phosphoglycerol (n-C14:0) + H2O → Glycerophosphoglycerol + H+ + tetradecanoate (n-C14:0) | cytosol | 3.1.1.5 | g.652.peg.748 or g.652.peg.221 | -
LPLIPAL1G141: Lysophospholipase L1 (2-acylglycerophosphoglycerol, n-C14:1) | 1-Acyl-sn-glycero-3-phosphoglycerol (n-C14:1) + H2O → Glycerophosphoglycerol + H+ + tetradecenoate (n-C14:1) | cytosol | 3.1.1.5 | g.652.peg.748 or g.652.peg.221 | -
LPLIPAL1G160: Lysophospholipase L1 (2-acylglycerophosphoglycerol, n-C16:0) | 1-Acyl-sn-glycero-3-phosphoglycerol (n-C16:0) + H2O → Glycerophosphoglycerol + H+ + Hexadecanoate (n-C16:0) | cytosol | 3.1.1.5 | g.652.peg.748 or g.652.peg.221 | -
LPLIPAL1G161: Lysophospholipase L1 (2-acylglycerophosphoglycerol, n-C16:1) | 1-Acyl-sn-glycero-3-phosphoglycerol (n-C16:1) + H2O → Glycerophosphoglycerol + H+ + Hexadecenoate (n-C16:1) | cytosol | 3.1.1.5 | g.652.peg.748 or g.652.peg.221 | -
LPLIPAL1G180: Lysophospholipase L1 (2-acylglycerophosphoglycerol, n-C18:0) | 1-Acyl-sn-glycero-3-phosphoglycerol (n-C18:0) + H2O → Glycerophosphoglycerol + H+ + octadecanoate (n-C18:0) | cytosol | 3.1.1.5 | g.652.peg.748 or g.652.peg.221 | -
LPLIPAL1G181: Lysophospholipase L1 (2-acylglycerophosphoglycerol, n-C18:1) | 1-Acyl-sn-glycero-3-phosphoglycerol (n-C18:1) + H2O → Glycerophosphoglycerol + H+ + octadecenoate (n-C18:1) | cytosol | 3.1.1.5 | g.652.peg.221 or g.652.peg.748 | -
LPLIPAL2A120: Lysophospholipase L2 (2-acylglycerophosphotidate, n-C12:0) | 2-dodecanoyl-sn-glycerol 3-phosphate + H2O → laurate + Glycerol 3-phosphate + 2 H+ | cytosol | 3.1.1.5 | g.652.peg.221 or g.652.peg.748 | -
LPLIPAL2A140: Lysophospholipase L2 (2-acylglycerophosphotidate, n-C14:0) | 2-tetradecanoyl-sn-glycerol 3-phosphate + H2O → Glycerol 3-phosphate + 2 H+ + tetradecanoate (n-C14:0) | cytosol | 3.1.1.5 | g.652.peg.221 or g.652.peg.748 | -
LPLIPAL2A141: Lysophospholipase L2 (2-acylglycerophosphotidate, n-C14:1) | 2-tetradec-7-enoyl-sn-glycerol 3-phosphate + H2O → Glycerol 3-phosphate + 2 H+ + tetradecenoate (n-C14:1) | cytosol | 3.1.1.5 | g.652.peg.748 or g.652.peg.221 | -
LPLIPAL2A160: Lysophospholipase L2 (2-acylglycerophosphotidate, n-C16:0) | 2-hexadecanoyl-sn-glycerol 3-phosphate + H2O → Glycerol 3-phosphate + 2 H+ + Hexadecanoate (n-C16:0) | cytosol | 3.1.1.5 | g.652.peg.748 or g.652.peg.221 | -
LPLIPAL2A161: Lysophospholipase L2 (2-acylglycerophosphotidate, n-C16:1) | 2-hexadec-9-enoyl-sn-glycerol 3-phosphate + H2O → Glycerol 3-phosphate + 2 H+ + Hexadecenoate (n-C16:1) | cytosol | 3.1.1.5 | g.652.peg.748 or g.652.peg.221 | -
LPLIPAL2A180: Lysophospholipase L2 (2-acylglycerophosphotidate, n-C18:0) | 2-octadecanoyl-sn-glycerol 3-phosphate + H2O → Glycerol 3-phosphate + 2 H+ + octadecanoate (n-C18:0) | cytosol | 3.1.1.5 | g.652.peg.748 or g.652.peg.221 | -
LPLIPAL2A181: Lysophospholipase L2 (2-acylglycerophosphotidate, n-C18:1) | 2-octadec-11-enoyl-sn-glycerol 3-phosphate + H2O → Glycerol 3-phosphate + 2 H+ + octadecenoate (n-C18:1) | cytosol | 3.1.1.5 | g.652.peg.748 or g.652.peg.221 | -
LPLIPAL2E120: Lysophospholipase L2 (2-acylglycerophosphoethanolamine, n-C12:0) | 2-Acyl-sn-glycero-3-phosphoethanolamine (n-C12:0) + H2O → laurate + sn-Glycero-3-phosphoethanolamine + H+ | cytosol | 3.1.1.5 | g.652.peg.221 or g.652.peg.748 | -
LPLIPAL2E140: Lysophospholipase L2 (2-acylglycerophosphoethanolamine, n-C14:0) | 2-Acyl-sn-glycero-3-phosphoethanolamine (n-C14:0) + H2O → sn-Glycero-3-phosphoethanolamine + H+ + tetradecanoate (n-C14:0) | cytosol | 3.1.1.5 | g.652.peg.748 or g.652.peg.221 | -
LPLIPAL2E141: Lysophospholipase L2 (2-acylglycerophosphoethanolamine, n-C14:1) | 2-Acyl-sn-glycero-3-phosphoethanolamine (n-C14:1) + H2O → sn-Glycero-3-phosphoethanolamine + H+ + tetradecenoate (n-C14:1) | cytosol | 3.1.1.5 | g.652.peg.221 or g.652.peg.748 | -
LPLIPAL2E160: Lysophospholipase L2 (2-acylglycerophosphoethanolamine, n-C16:0) | 2-Acyl-sn-glycero-3-phosphoethanolamine (n-C16:0) + H2O → sn-Glycero-3-phosphoethanolamine + H+ + Hexadecanoate (n-C16:0) | cytosol | 3.1.1.5 | g.652.peg.748 or g.652.peg.221 | -
LPLIPAL2E161: Lysophospholipase L2 (2-acylglycerophosphoethanolamine, n-C16:1) | 2-Acyl-sn-glycero-3-phosphoethanolamine (n-C16:1) + H2O → sn-Glycero-3-phosphoethanolamine + H+ + Hexadecenoate (n-C16:1) | cytosol | 3.1.1.5 | g.652.peg.748 or g.652.peg.221 | -
LPLIPAL2E180: Lysophospholipase L2 (2-acylglycerophosphoethanolamine, n-C18:0) | 2-Acyl-sn-glycero-3-phosphoethanolamine (n-C18:0) + H2O → sn-Glycero-3-phosphoethanolamine + H+ + octadecanoate (n-C18:0) | cytosol | 3.1.1.5 | g.652.peg.748 or g.652.peg.221 | -
LPLIPAL2E181: Lysophospholipase L2 (2-acylglycerophosphoethanolamine, n-C18:1) | 2-Acyl-sn-glycero-3-phosphoethanolamine (n-C18:1) + H2O → sn-Glycero-3-phosphoethanolamine + H+ + octadecenoate (n-C18:1) | cytosol | 3.1.1.5 | g.652.peg.748 or g.652.peg.221 | -
LPLIPAL2G120: Lysophospholipase L2 (2-acylglycerophosphoglycerol, n-C12:0) | 2-Acyl-sn-glycero-3-phosphoglycerol (n-C12:0) + H2O → laurate + Glycerophosphoglycerol + H+ | cytosol | 3.1.1.5 | g.652.peg.748 or g.652.peg.221 | -
LPLIPAL2G140: Lysophospholipase L2 (2-acylglycerophosphoglycerol, n-C14:0) | 2-Acyl-sn-glycero-3-phosphoglycerol (n-C14:0) + H2O → Glycerophosphoglycerol + H+ + tetradecanoate (n-C14:0) | cytosol | 3.1.1.5 | g.652.peg.748 or g.652.peg.221 | -
LPLIPAL2G141: Lysophospholipase L2 (2-acylglycerophosphoglycerol, n-C14:1) | 2-Acyl-sn-glycero-3-phosphoglycerol (n-C14:1) + H2O → Glycerophosphoglycerol + H+ + tetradecenoate (n-C14:1) | cytosol | 3.1.1.5 | g.652.peg.748 or g.652.peg.221 | -
LPLIPAL2G160: Lysophospholipase L2 (2-acylglycerophosphoglycerol, n-C16:0) | 2-Acyl-sn-glycero-3-phosphoglycerol (n-C16:0) + H2O → Glycerophosphoglycerol + H+ + Hexadecanoate (n-C16:0) | cytosol | 3.1.1.5 | g.652.peg.748 or g.652.peg.221 | -
LPLIPAL2G161: Lysophospholipase L2 (2-acylglycerophosphoglycerol, n-C16:1) | 2-Acyl-sn-glycero-3-phosphoglycerol (n-C16:1) + H2O → Glycerophosphoglycerol + H+ + Hexadecenoate (n-C16:1) | cytosol | 3.1.1.5 | g.652.peg.748 or g.652.peg.221 | -
LPLIPAL2G180: Lysophospholipase L2 (2-acylglycerophosphoglycerol, n-C18:0) | 2-Acyl-sn-glycero-3-phosphoglycerol (n-C18:0) + H2O → Glycerophosphoglycerol + H+ + octadecanoate (n-C18:0) | cytosol | 3.1.1.5 | g.652.peg.221 or g.652.peg.748 | -
LPLIPAL2G181: Lysophospholipase L2 (2-acylglycerophosphoglycerol, n-C18:1) | 2-Acyl-sn-glycero-3-phosphoglycerol (n-C18:1) + H2O → Glycerophosphoglycerol + H+ + octadecenoate (n-C18:1) | cytosol | 3.1.1.5 | g.652.peg.221 or g.652.peg.748 | -
PETHCT: Phosphoethanolamine Cytidyltransferase | CTP + O-phosphonatoethanaminium(1-) + H+ → CDP-ethanolamine(1-) + Diphosphate | cytosol | 2.7.7.14 | g.652.peg.473 | -